One subsystem of ModelinRefCondition_ump (SystemsBioinformatics/cbmpy), a genome-scale metabolic model of an organism or community that the file does not name: 5 reactions.
The model file names no subsystems; reactions are grouped by the subsystem or pathway that their identifiers have in BiGG, VMH, KEGG or MetaCyc, so a group may be only a fragment of its pathway.

- Acetyl-CoA + L-Homoserine -> CoA + O Acetyl L homoserine in the cytosol. homoserine O-trans-acetylase (EC 2.3.1.31), no gene assigned.
- H2O + S-Adenosyl-L-homocysteine -> Adenosine + L-Homocysteine in the cytosol. adenosylhomocysteinase (EC 3.3.1.1), no gene assigned.
- L-Homocysteine + 5-Methyltetrahydrofolate -> H+ + 5,6,7,8-Tetrahydrofolate + L-Methionine in the cytosol. methionine synthase irreversible (EC 2.1.1.13), no gene assigned.
- ATP + H2O + L-Methionine -> Diphosphate + Phosphate + S-Adenosyl-L-methionine in the cytosol. methionine adenosyltransferase (EC 2.5.1.6), no gene assigned.
- H2O + L-Cystathionine -> Pyruvate + L-Homocysteine + Ammonium in the cytosol. cystathionine b-lyase (EC 4.4.1.8), no gene assigned.

Subsystem: Methionine Metabolism